Pathway: Chlorocyclohexane and chlorobenzene degradation - Paenibacillus sp. S02
KEGG pathway pasz00361
Organism: Paenibacillus sp. S02 (Prokaryotes > Bacteria > Bacilli > Paenibacillus)
Derived from the reference map by orthology, which does not show that the pathway is active here.
Only part of this genome's gene assignments is listed here.
Class: Metabolism > Xenobiotics biodegradation and metabolism

[Reactions]
* Chloroacetic acid => Glycolate. Chloroacetic acid + H2O <=> Glycolate + Hydrochloric acid (R05287, EC 3.8.1.2). Catalysed by 2-haloacid dehalogenase: yfnB (KAI36_02473).
* 4-Chlorocatechol => 5-Chloro-2-hydroxymuconic semialdehyde. 4-Chlorocatechol + Oxygen <=> 5-Chloro-2-hydroxymuconic semialdehyde (R05406, EC 1.13.11.2). Catalysed by catechol 2,3-dioxygenase: catE (KAI36_02774).
